One subsystem of AGORA2 Lactobacillus reuteri SD2112 ATCC 55730, a genome-scale metabolic model of Lactobacillus reuteri SD2112 ATCC 55730, version 2.01: 4 reactions and 2 genes.
Reactions are grouped by the subsystem they have in other AGORA2 strains.

- H2O + Melibiose => D-Galactose + D-glucose in the cytoplasm. a-galactosidase (melibiose) (EC 3.2.1.22), encoded by 491077.3.peg.1817. MetaNetX MNXR93706.
- H2O + Stachyose <=> D-Galactose + Raffinose in the cytoplasm. a-galactosidase (stachyose) (EC 3.2.1.22), encoded by 491077.3.peg.1817. MetaNetX MNXR35877.
- H2O + Raffinose => D-Galactose + Sucrose in the cytoplasm. Raffinose galactohydrolase (EC 3.2.1.22), encoded by 491077.3.peg.1817. MetaNetX MNXR32322.
- H2O + Sucrose => D-Fructose + D-glucose in the cytoplasm. sucrose hydrolyzing enzyme (EC 3.2.1.26), encoded by 491077.3.peg.337. MetaNetX MNXR93687.

Genes: 491077.3.peg.1817, 491077.3.peg.337

Subsystem: Plant polysaccharide degradation